A KEGG organism pathway
Organism: Candidatus Endolissoclinum faulkneri L5 (Prokaryotes > Bacteria > Alphaproteobacteria > Endolissoclinum)
Derived from the reference map by orthology, which does not show that the pathway is active here.

## Reaction sequence 1 (genes listed for only part of it)
Step 1: GTP => 2,5-Diamino-6-(5-phospho-D-ribosylamino)pyrimidin-4(3H)-one. GTP + 4 H2O <=> Formate + 2,5-Diamino-6-(5-phospho-D-ribosylamino)pyrimidin-4(3H)-one + 2 Orthophosphate (R00425, EC 3.5.4.25). Catalysed by GTP cyclohydrolase II: ribA (P856_305); 3,4-dihydroxy 2-butanone 4-phosphate synthase / GTP cyclohydrolase II: ribAB (P856_482).
Step 2: 2,5-Diamino-6-(5-phospho-D-ribosylamino)pyrimidin-4(3H)-one => 5-Amino-6-(5'-phosphoribosylamino)uracil. 2,5-Diamino-6-(5-phospho-D-ribosylamino)pyrimidin-4(3H)-one + H2O <=> 5-Amino-6-(5'-phosphoribosylamino)uracil + Ammonia (R03459, EC 3.5.4.26). Catalysed by diaminohydroxyphosphoribosylaminopyrimidine deaminase / 5-amino-6-(5-phosphoribosylamino)uracil reductase: ribD (P856_480).
Step 3: 5-Amino-6-(5'-phosphoribosylamino)uracil => 5-Amino-6-(5'-phospho-D-ribitylamino)uracil. 5-Amino-6-(5'-phospho-D-ribitylamino)uracil + NADP+ <=> 5-Amino-6-(5'-phosphoribosylamino)uracil + NADPH + H+ (R03458, EC 1.1.1.193). Catalysed by diaminohydroxyphosphoribosylaminopyrimidine deaminase / 5-amino-6-(5-phosphoribosylamino)uracil reductase: ribD.
Step 4: 5-Amino-6-(5'-phospho-D-ribitylamino)uracil => 5-Amino-6-(1-D-ribitylamino)uracil. Reaction R07280. No gene is listed for this step.
Step 5: New starting compound: D-Ribulose 5-phosphate => L-3,4-Dihydroxybutan-2-one 4-phosphate. D-Ribulose 5-phosphate <=> L-3,4-Dihydroxybutan-2-one 4-phosphate + Formate (R07281, EC 4.1.99.12). Catalysed by 3,4-dihydroxy 2-butanone 4-phosphate synthase / GTP cyclohydrolase II: ribAB.
Step 6: 5-Amino-6-(1-D-ribitylamino)uracil + L-3,4-Dihydroxybutan-2-one 4-phosphate => 6,7-Dimethyl-8-(D-ribityl)lumazine. 5-Amino-6-(1-D-ribitylamino)uracil + L-3,4-Dihydroxybutan-2-one 4-phosphate <=> 6,7-Dimethyl-8-(D-ribityl)lumazine + 2 H2O + Orthophosphate (R04457, EC 2.5.1.78). Catalysed by 6,7-dimethyl-8-ribityllumazine synthase: ribH (P856_483).
Step 7: 6,7-Dimethyl-8-(D-ribityl)lumazine => Riboflavin. 2 6,7-Dimethyl-8-(D-ribityl)lumazine <=> Riboflavin + 5-Amino-6-(1-D-ribitylamino)uracil (R00066, EC 2.5.1.9). Catalysed by riboflavin synthase: ribE (P856_481).
Step 8: Riboflavin => FMN. ATP + Riboflavin <=> ADP + FMN (R00549, EC 2.7.1.26). Catalysed by riboflavin kinase / FMN adenylyltransferase: ribF (P856_800).
Step 9: FMN => FAD. ATP + FMN <=> Diphosphate + FAD (R00161, EC 2.7.7.2). Catalysed by riboflavin kinase / FMN adenylyltransferase: ribF.

## Further reactions
  Prenol => Dimethylallyl phosphate. Prenol + ATP <=> Dimethylallyl phosphate + ADP (R12897, EC 2.7.1.-). Catalysed by hydroxyethylthiazole kinase: thiM (P856_571).

## Compounds on the reference map, across all species
FAD; GTP; FMN; D-Ribulose 5-phosphate; Dimethylallyl diphosphate; Riboflavin; Ribitol; Reduced riboflavin; 5-Amino-6-(5'-phosphoribosylamino)uracil; 2,5-Diamino-6-(5-phospho-D-ribosylamino)pyrimidin-4(3H)-one; FADH2; Prenol; Lumichrome; Reduced FMN; Dimethylbenzimidazole; 6,7-Dimethyl-8-(D-ribityl)lumazine; 5-Amino-6-(5'-phospho-D-ribitylamino)uracil; 5-Amino-6-(1-D-ribitylamino)uracil; 7-Hydroxy-6-methyl-8-ribityllumazine; L-3,4-Dihydroxybutan-2-one 4-phosphate; 2-Amino-5-formylamino-6-(5-phospho-D-ribosylamino)pyrimidin-4(3H)-one; 2,5-Diamino-6-(5-phospho-D-ribitylamino)pyrimidin-4(3H)-one; Dimethylallyl phosphate; Prenylated FMNH2

Name of this pathway: Riboflavin metabolism - Candidatus Endolissoclinum faulkneri L5
KEGG pathway efk00740
Class: Metabolism > Metabolism of cofactors and vitamins

## Related pathways
  Pentose phosphate pathway; Pentose and glucuronate interconversions; Purine metabolism; Porphyrin metabolism; Terpenoid backbone biosynthesis
